Oxford Tomato Core Model (ljs1002/Shameer-et-al-Predicting-metabolism-during-growth-by-osmotic-cell-expansion): C4 photosynthetic carbon assimilation cycle
Organism: an organism or community that the file does not name
5 reactions.

1. MALIC-NADP-RXN:Malate dehydrogenase (oxaloacetate decarboxylating) (NADP+) (MALIC_NADP_RXN_p), EC 1.1.1.40
   L-Malate + NADP -> CARBON-DIOXIDE + NADPH + Pyruvate  (plastid)

2. PYRUVATEORTHOPHOSPHATE-DIKINASE-RXN:Pyruvate,phosphate dikinase (PYRUVATEORTHOPHOSPHATE_DIKINASE_RXN_p), EC 2.7.9.1
   0.1 aATP + Pyruvate + Pi + 0.9 ATP -> AMP + 1.55 H+ + 0.55 PPi + 0.45 bPPI + PHOSPHO-ENOL-PYRUVATE  (plastid)

3. MALIC-NADP-RXN:Malate dehydrogenase (oxaloacetate decarboxylating) (NADP+) (MALIC_NADP_RXN_c), EC 1.1.1.40
   NADP + L-Malate -> NADPH + Pyruvate + CARBON-DIOXIDE  (cytoplasm)

4. PYRUVATEORTHOPHOSPHATE-DIKINASE-RXN:Pyruvate,phosphate dikinase (PYRUVATEORTHOPHOSPHATE_DIKINASE_RXN_c), EC 2.7.9.1
   Pyruvate + 0.7 Pi + 0.35 aATP + 0.3 aPi + 0.65 ATP -> 1.3 H+ + 0.35 aPPI + AMP + 0.65 PPi + PHOSPHO-ENOL-PYRUVATE  (cytoplasm)

5. PEPCARBOX-RXN:Phosphoenolpyruvate carboxylase (PEPCARBOX_RXN_c), EC 4.1.1.31
   PHOSPHO-ENOL-PYRUVATE + 0.3 H+ + H2CO3 -> 0.7 Pi + 0.3 aPi + OXALACETIC_ACID  (cytoplasm)